Glycerophospholipid metabolism - Acinetobacter baumannii TYTH-1
KEGG pathway abh00564
Organism: Acinetobacter baumannii TYTH-1 (Prokaryotes > Bacteria > other Gammaproteobacteria > Acinetobacter)
Projected from a reference pathway through KEGG orthologs, so not all of it need apply to this organism.
Class: Metabolism > Lipid metabolism

Phosphatidylethanolamine (PE) biosynthesis, PA => PS => PE (module M00093, complete in this genome)
Step 1: Phosphatidate => CDP-diacylglycerol. CTP + Phosphatidate <=> Diphosphate + CDP-diacylglycerol (R01799, EC 2.7.7.41). Catalysed by phosphatidate cytidylyltransferase: M3Q_2441.
Step 2: CDP-diacylglycerol => Phosphatidylserine. CDP-diacylglycerol + L-Serine <=> CMP + Phosphatidylserine (R01800, EC 2.7.8.8). Catalysed by CDP-diacylglycerol---serine O-phosphatidyltransferase: M3Q_3448.
Step 3: Phosphatidylserine => Phosphatidylethanolamine. Phosphatidylserine <=> Phosphatidylethanolamine + CO2 (R02055, EC 4.1.1.65). Catalysed by phosphatidylserine decarboxylase: M3Q_125.

Further reactions
* 1,2-Diacyl-sn-glycerol => Phosphatidate. ATP + 1,2-Diacyl-sn-glycerol <=> ADP + Phosphatidate (R02240, EC 2.7.1.107). Catalysed by diacylglycerol kinase (ATP): M3Q_3138.
* Phosphatidylcholine => Choline phosphate + 1,2-Diacyl-sn-glycerol. Phosphatidylcholine + H2O <=> 1,2-Diacyl-sn-glycerol + Choline phosphate (R01312, EC 3.1.4.3). Catalysed by phospholipase C: M3Q_2497, M3Q_274.
* Phosphatidylcholine => 1-Acyl-sn-glycero-3-phosphocholine. Phosphatidylcholine + H2O <=> 1-Acyl-sn-glycero-3-phosphocholine + Fatty acid (R01315, EC 3.1.1.4). Catalysed by phospholipase A1/A2: M3Q_2377.
* Phosphatidylcholine => 2-Acyl-sn-glycero-3-phosphocholine. Phosphatidylcholine + H2O <=> 2-Acyl-sn-glycero-3-phosphocholine + Fatty acid (R01316, EC 3.1.1.32). Catalysed by phospholipase A1/A2: M3Q_2377.
* sn-Glycero-3-phosphocholine => sn-Glycerol 3-phosphate + Choline. sn-Glycero-3-phosphocholine + H2O <=> Choline + sn-Glycerol 3-phosphate (R01030, EC 3.1.4.46). Catalysed by glycerophosphoryl diester phosphodiesterase: M3Q_3136, M3Q_3364.
* sn-Glycerol 3-phosphate <=> Glycerone phosphate. sn-Glycerol 3-phosphate + NAD+ <=> Glycerone phosphate + NADH + H+ (R00842, EC 1.1.1.94). Catalysed by glycerol-3-phosphate dehydrogenase (NAD(P)+): M3Q_2725.
* sn-Glycerol 3-phosphate <=> Glycerone phosphate. sn-Glycerol 3-phosphate + NADP+ <=> Glycerone phosphate + NADPH + H+ (R00844, EC 1.1.1.94). Catalysed by glycerol-3-phosphate dehydrogenase (NAD(P)+): M3Q_2725.
* sn-Glycerol 3-phosphate <=> Glycerone phosphate. sn-Glycerol 3-phosphate + FAD <=> Glycerone phosphate + FADH2 (R00848, EC 1.1.5.3). Catalysed by glycerol-3-phosphate dehydrogenase: M3Q_3145.
* sn-Glycerol 3-phosphate => 1-Acyl-sn-glycerol 3-phosphate. sn-Glycerol 3-phosphate + Acyl-CoA <=> 1-Acyl-sn-glycerol 3-phosphate + CoA (R00851, EC 2.3.1.15). Catalysed by glycerol-3-phosphate O-acyltransferase: M3Q_3521.
* Phosphatidylserine => 2-Acyl-sn-glycero-3-phosphoserine. Phosphatidylserine + H2O <=> 2-Acyl-sn-glycero-3-phosphoserine + Fatty acid (R04034, EC 3.1.1.32). Catalysed by phospholipase A1/A2: M3Q_2377.
* Phosphatidylethanolamine => Ethanolamine phosphate + 1,2-Diacyl-sn-glycerol. Phosphatidylethanolamine + H2O <=> 1,2-Diacyl-sn-glycerol + Ethanolamine phosphate (R02052, EC 3.1.4.3). Catalysed by phospholipase C: M3Q_2497, M3Q_274.
* Ethanolamine <=> Acetaldehyde. Ethanolamine <=> Acetaldehyde + Ammonia (R00749, EC 4.3.1.7). Catalysed by ethanolamine ammonia-lyase large subunit: M3Q_2552; ethanolamine ammonia-lyase small subunit: M3Q_2553.
* Phosphatidylethanolamine => 1-Acyl-sn-glycero-3-phosphoethanolamine. Phosphatidylethanolamine + H2O <=> 1-Acyl-sn-glycero-3-phosphoethanolamine + Fatty acid (R02053, EC 3.1.1.4). Catalysed by phospholipase A1/A2: M3Q_2377.
* sn-Glycero-3-phosphoethanolamine => Ethanolamine + sn-Glycerol 3-phosphate. sn-Glycero-3-phosphoethanolamine + H2O <=> Ethanolamine + sn-Glycerol 3-phosphate (R01470, EC 3.1.4.46). Catalysed by glycerophosphoryl diester phosphodiesterase: M3Q_3136, M3Q_3364.
* Phosphatidylethanolamine => 2-Acyl-sn-glycero-3-phosphoethanolamine. Phosphatidylethanolamine + H2O <=> 2-Acyl-sn-glycero-3-phosphoethanolamine + Fatty acid (R02054, EC 3.1.1.32). Catalysed by phospholipase A1/A2: M3Q_2377.
* CDP-diacylglycerol => Phosphatidylglycerophosphate. CDP-diacylglycerol + sn-Glycerol 3-phosphate <=> CMP + Phosphatidylglycerophosphate (R01801, EC 2.7.8.5). Catalysed by CDP-diacylglycerol---glycerol-3-phosphate 3-phosphatidyltransferase: M3Q_572.
* Phosphatidylglycerophosphate => Phosphatidylglycerol. Phosphatidylglycerophosphate + H2O <=> Phosphatidylglycerol + Orthophosphate (R02029, EC 3.1.3.27). Catalysed by phosphatidylglycerophosphatase A: M3Q_137.
* Phosphatidylglycerol => 1,2-Diacyl-sn-glycerol + 1,2-Diacyl-sn-glycerol. Phosphatidylglycerol + H2O <=> 1,2-Diacyl-sn-glycerol + sn-Glycerol 3-phosphate (R02027, EC 3.1.4.3). Catalysed by phospholipase C: M3Q_2497, M3Q_274.
* Phosphatidylglycerol => Cardiolipin. Phosphatidylglycerol + Phosphatidylethanolamine <=> Cardiolipin + Ethanolamine (R11062, EC 2.7.8.-). Catalysed by cardiolipin synthase C: M3Q_2156, M3Q_3423.

Modules complete in this genome
* Phosphatidylethanolamine (PE) biosynthesis, PA => PS => PE (M00093)
